A KEGG organism pathway
Organism: Mycobacterium xenopi (Prokaryotes > Bacteria > Actinomycetota > Mycobacterium) (part 2 of 9)
Derived from the reference map by orthology, which does not show that the pathway is active here.

Reaction sequence 5
10. 1-(5'-Phosphoribosyl)-5-amino-4-imidazolecarboxamide <=> 1-(5'-Phosphoribosyl)-5-formamido-4-imidazolecarboxamide. 10-Formyltetrahydrofolate + 1-(5'-Phosphoribosyl)-5-amino-4-imidazolecarboxamide <=> Tetrahydrofolate + 1-(5'-Phosphoribosyl)-5-formamido-4-imidazolecarboxamide (R04560, EC 2.1.2.3). Catalysed by phosphoribosylaminoimidazolecarboxamide formyltransferase / IMP cyclohydrolase: purH (MYXE_12600).
11. 1-(5'-Phosphoribosyl)-5-formamido-4-imidazolecarboxamide <=> IMP. IMP + H2O <=> 1-(5'-Phosphoribosyl)-5-formamido-4-imidazolecarboxamide (R01127, EC 3.5.4.10). Catalysed by phosphoribosylaminoimidazolecarboxamide formyltransferase / IMP cyclohydrolase: purH.

Reaction sequence 6
1. beta-D-Glucose 6-phosphate <=> D-Glucono-1,5-lactone 6-phosphate. beta-D-Glucose 6-phosphate + NADP+ <=> D-Glucono-1,5-lactone 6-phosphate + NADPH + H+ (R02736, EC 1.1.1.363, 1.1.1.49). Catalysed by glucose-6-phosphate 1-dehydrogenase: zwf1 (MYXE_14130), zwf2 (MYXE_28830), zwf (MYXE_29250). Alternatively: beta-D-Glucose 6-phosphate + NAD+ <=> D-Glucono-1,5-lactone 6-phosphate + NADH + H+ (R10907, EC 1.1.1.363). Catalysed by glucose-6-phosphate 1-dehydrogenase: zwf1, zwf2, zwf.
2. D-Glucono-1,5-lactone 6-phosphate <=> 6-Phospho-D-gluconate. D-Glucono-1,5-lactone 6-phosphate + H2O <=> 6-Phospho-D-gluconate (R02035, EC 3.1.1.31). Catalysed by 6-phosphogluconolactonase: pgl (MYXE_28850).
3. 6-Phospho-D-gluconate <=> D-Ribulose 5-phosphate. 6-Phospho-D-gluconate + NADP+ <=> D-Ribulose 5-phosphate + CO2 + NADPH + H+ (R01528, EC 1.1.1.44). Catalysed by 6-phosphogluconate dehydrogenase: gnd2 (MYXE_14140), gnd1 (MYXE_25670). Alternatively: 6-Phospho-D-gluconate + NAD+ <=> D-Ribulose 5-phosphate + CO2 + NADH + H+ (R10221, EC 1.1.1.343). Catalysed by 6-phosphogluconate dehydrogenase: gnd2, gnd1.
4. D-Ribulose 5-phosphate <=> D-Xylulose 5-phosphate. Reaction R01529 (rpe_1, rpe_2), as in step 13 of reaction sequence 4.
5. From the product of step 3: D-Ribulose 5-phosphate <=> D-Ribose 5-phosphate. Reaction R01056 (rpiB), as in step 12 of reaction sequence 4.
6. D-Ribose 5-phosphate + D-Xylulose 5-phosphate <=> Sedoheptulose 7-phosphate + D-Glyceraldehyde 3-phosphate. Reaction R01641 (tkt_1, tkt_2), as in step 11 of reaction sequence 4.
7. Sedoheptulose 7-phosphate + D-Glyceraldehyde 3-phosphate <=> D-Erythrose 4-phosphate + D-Fructose 6-phosphate. Reaction R08575 (tal), as in step 9 of reaction sequence 4.
8. D-Erythrose 4-phosphate + D-Xylulose 5-phosphate <=> D-Fructose 6-phosphate + D-Glyceraldehyde 3-phosphate. Reaction R01067 (tkt_1, tkt_2), as in step 7 of reaction sequence 4.
9. D-Fructose 6-phosphate <=> alpha-D-Glucose 6-phosphate. alpha-D-Glucose 6-phosphate <=> D-Fructose 6-phosphate (R13199, EC 5.3.1.9). Catalysed by glucose-6-phosphate isomerase: pgi (MYXE_12470).
10. alpha-D-Glucose 6-phosphate <=> beta-D-Glucose 6-phosphate (R02739, EC 5.3.1.9). Catalysed by glucose-6-phosphate isomerase: pgi.

Reaction sequence 7
1. Pyruvate <=> (S)-2-Acetolactate. (S)-2-Acetolactate + CO2 <=> 2 Pyruvate (R00226, EC 2.2.1.6). Catalysed by acetolactate synthase I/II/III large subunit: ilvX (MYXE_06350), MYXE_06990, ilvB (MYXE_33970), MYXE_39350, MYXE_46300, MYXE_48110; acetolactate synthase I/III small subunit: ilvH (MYXE_33960).
2. (S)-2-Acetolactate <=> 3-Hydroxy-3-methyl-2-oxobutanoic acid (R05071, EC 1.1.1.86). Catalysed by ketol-acid reductoisomerase: ilvC (MYXE_33950).
3. 3-Hydroxy-3-methyl-2-oxobutanoic acid => (R)-2,3-Dihydroxy-3-methylbutanoate. (R)-2,3-Dihydroxy-3-methylbutanoate + NADP+ <=> 3-Hydroxy-3-methyl-2-oxobutanoic acid + NADPH + H+ (R04440, EC 1.1.1.86). Catalysed by ketol-acid reductoisomerase: ilvC.
- Alternative to steps 2-3: (S)-2-Acetolactate => (R)-2,3-Dihydroxy-3-methylbutanoate. (R)-2,3-Dihydroxy-3-methylbutanoate + NADP+ <=> (S)-2-Acetolactate + NADPH + H+ (R04439, EC 1.1.1.86). Catalysed by ketol-acid reductoisomerase: ilvC.
4. (R)-2,3-Dihydroxy-3-methylbutanoate <=> 3-Methyl-2-oxobutanoic acid. (R)-2,3-Dihydroxy-3-methylbutanoate <=> 3-Methyl-2-oxobutanoic acid + H2O (R04441, EC 4.2.1.9). Catalysed by dihydroxy-acid dehydratase: ilvD (MYXE_46930).
5. 3-Methyl-2-oxobutanoic acid <=> L-Valine. L-Valine + 2-Oxoglutarate <=> 3-Methyl-2-oxobutanoic acid + L-Glutamate (R01214, EC 2.6.1.42). Catalysed by branched-chain amino acid aminotransferase: ilvE (MYXE_21380).
6. New starting compound: 2-Oxobutanoate <=> (S)-2-Aceto-2-hydroxybutanoate. Pyruvate + 2-Oxobutanoate <=> (S)-2-Aceto-2-hydroxybutanoate + CO2 (R08648, EC 2.2.1.6). Catalysed by acetolactate synthase I/II/III large subunit: ilvX, MYXE_06990, ilvB, MYXE_39350, MYXE_46300, MYXE_48110; acetolactate synthase I/III small subunit: ilvH.
7. (S)-2-Aceto-2-hydroxybutanoate <=> (R)-3-Hydroxy-3-methyl-2-oxopentanoate (R05069, EC 1.1.1.86). Catalysed by ketol-acid reductoisomerase: ilvC.
8. (R)-3-Hydroxy-3-methyl-2-oxopentanoate => (R)-2,3-Dihydroxy-3-methylpentanoate. (R)-2,3-Dihydroxy-3-methylpentanoate + NADP+ <=> (R)-3-Hydroxy-3-methyl-2-oxopentanoate + NADPH + H+ (R05068, EC 1.1.1.86). Catalysed by ketol-acid reductoisomerase: ilvC.
9. (R)-2,3-Dihydroxy-3-methylpentanoate <=> (S)-3-Methyl-2-oxopentanoic acid. (R)-2,3-Dihydroxy-3-methylpentanoate <=> (S)-3-Methyl-2-oxopentanoic acid + H2O (R05070, EC 4.2.1.9). Catalysed by dihydroxy-acid dehydratase: ilvD.
10. (S)-3-Methyl-2-oxopentanoic acid <=> L-Isoleucine. L-Isoleucine + 2-Oxoglutarate <=> (S)-3-Methyl-2-oxopentanoic acid + L-Glutamate (R02199, EC 2.6.1.42). Catalysed by branched-chain amino acid aminotransferase: ilvE.

Reaction sequence 8
1. alpha-D-Glucose <=> alpha-D-Glucose 6-phosphate. ATP + alpha-D-Glucose <=> ADP + alpha-D-Glucose 6-phosphate (R01786, EC 2.7.1.2). Catalysed by glucokinase: MYXE_40280. Alternatively: Polyphosphate + alpha-D-Glucose <=> Polyphosphate + alpha-D-Glucose 6-phosphate (R02189, EC 2.7.1.63). Catalysed by polyphosphate glucokinase: ppgK (MYXE_31200).
2. alpha-D-Glucose 6-phosphate <=> D-Fructose 6-phosphate. Reaction R13199 (pgi), as in step 9 of reaction sequence 6.
3. D-Fructose 6-phosphate <=> D-Fructose 1,6-bisphosphate. ATP + D-Fructose 6-phosphate <=> ADP + D-Fructose 1,6-bisphosphate (R00756, EC 2.7.1.11). Catalysed by ATP-dependent phosphofructokinase / diphosphate-dependent phosphofructokinase: pfkA (MYXE_34240).
4. D-Fructose 1,6-bisphosphate <=> Glycerone phosphate + D-Glyceraldehyde 3-phosphate. Reaction R01068 (fbaB, fda, fba), as in step 5 of reaction sequence 4.
5. Glycerone phosphate <=> D-Glyceraldehyde 3-phosphate. Reaction R01015 (tpiA), as in step 4 of reaction sequence 4.
6. D-Glyceraldehyde 3-phosphate <=> 3-Phospho-D-glyceroyl phosphate. Reaction R01061 (gapA, gap_2), as in step 3 of reaction sequence 4.
7. 3-Phospho-D-glyceroyl phosphate <=> 3-Phospho-D-glycerate. Reaction R01512 (pgk_1, pgk_2), as in step 2 of reaction sequence 4.
8. 3-Phospho-D-glycerate <=> 2-Phospho-D-glycerate. 2-Phospho-D-glycerate <=> 3-Phospho-D-glycerate (R01518, EC 5.4.2.11). Catalysed by 2,3-bisphosphoglycerate-dependent phosphoglycerate mutase: gpmA (MYXE_42850).
9. 2-Phospho-D-glycerate <=> Phosphoenolpyruvate. 2-Phospho-D-glycerate <=> Phosphoenolpyruvate + H2O (R00658, EC 4.2.1.11). Catalysed by enolase 1/2/3: eno_1 (MYXE_13280), eno_2 (MYXE_32960).
10. Phosphoenolpyruvate <=> Pyruvate. ATP + Pyruvate <=> ADP + Phosphoenolpyruvate (R00200, EC 2.7.1.40). Catalysed by pyruvate kinase: pyk (MYXE_27470).

Reaction sequence 9
1. 5-Phospho-alpha-D-ribose 1-diphosphate <=> 1-(5-Phospho-D-ribosyl)-ATP. 1-(5-Phospho-D-ribosyl)-ATP + Diphosphate <=> ATP + 5-Phospho-alpha-D-ribose 1-diphosphate (R01071, EC 2.4.2.17). Catalysed by ATP phosphoribosyltransferase: hisG (MYXE_23150).
2. 1-(5-Phospho-D-ribosyl)-ATP <=> Phosphoribosyl-AMP. 1-(5-Phospho-D-ribosyl)-ATP + H2O <=> Phosphoribosyl-AMP + Diphosphate (R04035, EC 3.6.1.31). Catalysed by phosphoribosyl-ATP pyrophosphohydrolase: hisE (MYXE_23140).
3. Phosphoribosyl-AMP <=> 5-(5-Phospho-D-ribosylaminoformimino)-1-(5-phosphoribosyl)-imidazole-4-carboxamide. Phosphoribosyl-AMP + H2O <=> 5-(5-Phospho-D-ribosylaminoformimino)-1-(5-phosphoribosyl)-imidazole-4-carboxamide (R04037, EC 3.5.4.19). Catalysed by phosphoribosyl-AMP cyclohydrolase: hisI (MYXE_27620).
4. 5-(5-Phospho-D-ribosylaminoformimino)-1-(5-phosphoribosyl)-imidazole-4-carboxamide <=> N-(5'-Phospho-D-1'-ribulosylformimino)-5-amino-1-(5''-phospho-D-ribosyl)-4-imidazolecarboxamide (R04640, EC 5.3.1.16). Catalysed by phosphoribosyl isomerase A: priA_1 (MYXE_27650).
5. N-(5'-Phospho-D-1'-ribulosylformimino)-5-amino-1-(5''-phospho-D-ribosyl)-4-imidazolecarboxamide <=> D-erythro-1-(Imidazol-4-yl)glycerol 3-phosphate. N-(5'-Phospho-D-1'-ribulosylformimino)-5-amino-1-(5''-phospho-D-ribosyl)-4-imidazolecarboxamide + L-Glutamine <=> D-erythro-1-(Imidazol-4-yl)glycerol 3-phosphate + 1-(5'-Phosphoribosyl)-5-amino-4-imidazolecarboxamide + L-Glutamate (R04558, EC 4.3.2.10). Catalysed by imidazole glycerol-phosphate synthase subunit HisF: hisF (MYXE_27630); imidazole glycerol-phosphate synthase subunit HisH: hisH (MYXE_27660).
6. D-erythro-1-(Imidazol-4-yl)glycerol 3-phosphate <=> 3-(Imidazol-4-yl)-2-oxopropyl phosphate. D-erythro-1-(Imidazol-4-yl)glycerol 3-phosphate <=> 3-(Imidazol-4-yl)-2-oxopropyl phosphate + H2O (R03457, EC 4.2.1.19). Catalysed by imidazoleglycerol-phosphate dehydratase: hisB (MYXE_27670).
7. 3-(Imidazol-4-yl)-2-oxopropyl phosphate <=> L-Histidinol phosphate. L-Histidinol phosphate + 2-Oxoglutarate <=> 3-(Imidazol-4-yl)-2-oxopropyl phosphate + L-Glutamate (R03243, EC 2.6.1.9). Catalysed by histidinol-phosphate aminotransferase: pat (MYXE_02810), MYXE_20890, hisC (MYXE_27680), MYXE_39320.
8. L-Histidinol phosphate <=> L-Histidinol. L-Histidinol phosphate + H2O <=> L-Histidinol + Orthophosphate (R03013, EC 3.1.3.15). Catalysed by histidinol-phosphatase: MYXE_35330.
9. L-Histidinol <=> L-Histidinal. L-Histidinol + NAD+ <=> L-Histidinal + NADH + H+ (R03012, EC 1.1.1.23). Catalysed by histidinol dehydrogenase: hisD (MYXE_27690).
10. L-Histidinal <=> L-Histidine. L-Histidinal + H2O + NAD+ <=> L-Histidine + NADH + H+ (R01163, EC 1.1.1.23). Catalysed by histidinol dehydrogenase: hisD.

Reaction sequence 10
1. L-Aspartate <=> 4-Phospho-L-aspartate. ATP + L-Aspartate <=> ADP + 4-Phospho-L-aspartate (R00480, EC 2.7.2.4). Catalysed by aspartate kinase: ask (MYXE_03540).
2. 4-Phospho-L-aspartate <=> L-Aspartate 4-semialdehyde. L-Aspartate 4-semialdehyde + Orthophosphate + NADP+ <=> 4-Phospho-L-aspartate + NADPH + H+ (R02291, EC 1.2.1.11). Catalysed by aspartate-semialdehyde dehydrogenase: asd (MYXE_03550).
3. L-Aspartate 4-semialdehyde <=> (2S,4S)-4-Hydroxy-2,3,4,5-tetrahydrodipicolinate. L-Aspartate 4-semialdehyde + Pyruvate <=> (2S,4S)-4-Hydroxy-2,3,4,5-tetrahydrodipicolinate + H2O (R10147, EC 4.3.3.7). Catalysed by 4-hydroxy-tetrahydrodipicolinate synthase: MYXE_16960, MYXE_29720, dapA (MYXE_31800).
4. (2S,4S)-4-Hydroxy-2,3,4,5-tetrahydrodipicolinate <=> 2,3,4,5-Tetrahydrodipicolinate. 2,3,4,5-Tetrahydrodipicolinate + NAD+ + H2O <=> (2S,4S)-4-Hydroxy-2,3,4,5-tetrahydrodipicolinate + NADH + H+ (R04198, EC 1.17.1.8). Catalysed by 4-hydroxy-tetrahydrodipicolinate reductase: dapB_2 (MYXE_06830), dapB_4 (MYXE_31960). Alternatively: 2,3,4,5-Tetrahydrodipicolinate + NADP+ + H2O <=> (2S,4S)-4-Hydroxy-2,3,4,5-tetrahydrodipicolinate + NADPH + H+ (R04199, EC 1.17.1.8). Catalysed by 4-hydroxy-tetrahydrodipicolinate reductase: dapB_2, dapB_4.
5. 2,3,4,5-Tetrahydrodipicolinate <=> N-Succinyl-2-L-amino-6-oxoheptanedioate. Succinyl-CoA + 2,3,4,5-Tetrahydrodipicolinate + H2O <=> CoA + N-Succinyl-2-L-amino-6-oxoheptanedioate (R04365, EC 2.3.1.117). Catalysed by 2,3,4,5-tetrahydropyridine-2,6-dicarboxylate N-succinyltransferase: dapD (MYXE_15250).
6. N-Succinyl-2-L-amino-6-oxoheptanedioate <=> N-Succinyl-LL-2,6-diaminoheptanedioate. N-Succinyl-LL-2,6-diaminoheptanedioate + 2-Oxoglutarate <=> N-Succinyl-2-L-amino-6-oxoheptanedioate + L-Glutamate (R04475, EC 2.6.1.17). Catalysed by acetylornithine/N-succinyldiaminopimelate aminotransferase: argD (MYXE_26870); N-succinyldiaminopimelate aminotransferase: dapC (MYXE_11520).
7. N-Succinyl-LL-2,6-diaminoheptanedioate <=> LL-2,6-Diaminoheptanedioate. N-Succinyl-LL-2,6-diaminoheptanedioate + H2O <=> Succinate + LL-2,6-Diaminoheptanedioate (R02734, EC 3.5.1.18). Catalysed by succinyl-diaminopimelate desuccinylase: dapE (MYXE_15260).
8. LL-2,6-Diaminoheptanedioate <=> meso-2,6-Diaminoheptanedioate (R02735, EC 5.1.1.7). Catalysed by diaminopimelate epimerase: dapF (MYXE_31430).
9. meso-2,6-Diaminoheptanedioate <=> L-Lysine. meso-2,6-Diaminoheptanedioate <=> L-Lysine + CO2 (R00451, EC 4.1.1.20). Catalysed by diaminopimelate decarboxylase: MYXE_13220, lysA (MYXE_16170), MYXE_22230.

Reaction sequence 11 (genes listed for only part of it)
1. L-Aspartate <=> 4-Phospho-L-aspartate. Reaction R00480 (ask), as in step 1 of reaction sequence 10.
2. 4-Phospho-L-aspartate <=> L-Aspartate 4-semialdehyde. Reaction R02291 (asd), as in step 2 of reaction sequence 10.
3. L-Aspartate 4-semialdehyde <=> L-Homoserine. L-Homoserine + NAD+ <=> L-Aspartate 4-semialdehyde + NADH + H+ (R01773, EC 1.1.1.3). Catalysed by homoserine dehydrogenase: MYXE_16180. Alternatively: L-Homoserine + NADP+ <=> L-Aspartate 4-semialdehyde + NADPH + H+ (R01775, EC 1.1.1.3). Catalysed by homoserine dehydrogenase: MYXE_16180.
4. L-Homoserine <=> O-Succinyl-L-homoserine. Succinyl-CoA + L-Homoserine <=> CoA + O-Succinyl-L-homoserine (R01777, EC 2.3.1.46). Catalysed by homoserine O-acetyltransferase/O-succinyltransferase: metX (MYXE_38080).
5. O-Succinyl-L-homoserine <=> L-Cystathionine. O-Succinyl-L-homoserine + L-Cysteine <=> L-Cystathionine + Succinate (R03260, EC 2.5.1.48). Catalysed by cystathionine gamma-synthase: metB (MYXE_13740).
6. From the product of step 3: L-Homoserine <=> O-Phospho-L-homoserine. ATP + L-Homoserine <=> ADP + O-Phospho-L-homoserine (R01771, EC 2.7.1.39). Catalysed by homoserine kinase: thrB (MYXE_16210).
7. O-Phospho-L-homoserine <=> L-Cystathionine. Reaction R13363. No gene is listed for this step.
8. L-Cystathionine <=> L-Homocysteine. L-Cystathionine + H2O <=> L-Homocysteine + Ammonia + Pyruvate (R01286, EC 4.4.1.13). Catalysed by cysteine-S-conjugate beta-lyase: MYXE_15800.
9. L-Homocysteine <=> L-Methionine. 5-Methyltetrahydrofolate + L-Homocysteine <=> Tetrahydrofolate + L-Methionine (R00946, EC 2.1.1.13). Catalysed by 5-methyltetrahydrofolate--homocysteine methyltransferase: metH (MYXE_23000). Alternatively: 5-Methyltetrahydropteroyltri-L-glutamate + L-Homocysteine <=> Tetrahydropteroyltri-L-glutamate + L-Methionine (R04405, EC 2.1.1.14). Catalysed by 5-methyltetrahydropteroyltriglutamate--homocysteine methyltransferase: metE (MYXE_14490).

Reaction sequence 12
1. Cob(II)yrinate a,c diamide <=> Adenosyl cobyrinate a,c diamide. 2 ATP + 2 Cob(II)yrinate a,c diamide + [Reduced NADPH---hemoprotein reductase] <=> 2 Triphosphate + 2 Adenosyl cobyrinate a,c diamide + [Oxidized NADPH---hemoprotein reductase] (R12184, EC 2.5.1.17). Catalysed by cob(I)alamin adenosyltransferase: MYXE_16400; cob(I)alamin adenosyltransferase: cobO (MYXE_32390).
2. Adenosyl cobyrinate a,c diamide <=> Adenosyl cobyrinate hexaamide. Adenosyl cobyrinate a,c diamide + 4 L-Glutamine + 4 ATP + 4 H2O <=> Adenosyl cobyrinate hexaamide + 4 L-Glutamate + 4 Orthophosphate + 4 ADP (R05225, EC 6.3.5.10). Catalysed by adenosylcobyric acid synthase: cobQ (MYXE_32560).
3. Adenosyl cobyrinate hexaamide <=> Adenosyl cobinamide. ATP + Adenosyl cobyrinate hexaamide + (R)-1-Aminopropan-2-ol <=> ADP + Orthophosphate + Adenosyl cobinamide (R07302, EC 6.3.1.10). Catalysed by adenosylcobinamide-phosphate synthase: cobD (MYXE_20840).
4. Adenosyl cobinamide <=> Adenosyl cobinamide phosphate. Adenosyl cobinamide + ATP <=> Adenosyl cobinamide phosphate + ADP (R05221, EC 2.7.1.156). Catalysed by adenosylcobinamide kinase / adenosylcobinamide-phosphate guanylyltransferase: cobU (MYXE_21410). Alternatively: Adenosyl cobinamide + GTP <=> Adenosyl cobinamide phosphate + GDP (R06558, EC 2.7.1.156). Catalysed by adenosylcobinamide kinase / adenosylcobinamide-phosphate guanylyltransferase: cobU.
- Alternative to steps 3-4: Adenosyl cobyrinate hexaamide <=> Adenosyl cobinamide phosphate. Adenosyl cobyrinate hexaamide + D-1-Aminopropan-2-ol O-phosphate + ATP <=> Adenosyl cobinamide phosphate + ADP + Orthophosphate (R06529, EC 6.3.1.10). Catalysed by adenosylcobinamide-phosphate synthase: cobD.
5. Adenosyl cobinamide phosphate <=> Adenosine-GDP-cobinamide. Adenosyl cobinamide phosphate + GTP <=> Adenosine-GDP-cobinamide + Diphosphate (R05222, EC 2.7.7.62). Catalysed by adenosylcobinamide kinase / adenosylcobinamide-phosphate guanylyltransferase: cobU.
6. New starting compound: Dimethylbenzimidazole <=> N1-(5-Phospho-alpha-D-ribosyl)-5,6-dimethylbenzimidazole. Nicotinate D-ribonucleotide + Dimethylbenzimidazole <=> Nicotinate + N1-(5-Phospho-alpha-D-ribosyl)-5,6-dimethylbenzimidazole + H+ (R04148, EC 2.4.2.21). Catalysed by nicotinate-nucleotide--dimethylbenzimidazole phosphoribosyltransferase: cobT (MYXE_21400).
7. N1-(5-Phospho-alpha-D-ribosyl)-5,6-dimethylbenzimidazole <=> alpha-Ribazole. N1-(5-Phospho-alpha-D-ribosyl)-5,6-dimethylbenzimidazole + H2O <=> alpha-Ribazole + Orthophosphate (R04594, EC 3.1.3.73). Catalysed by ribonuclease H / adenosylcobalamin/alpha-ribazole phosphatase: MYXE_20930.
8. Adenosine-GDP-cobinamide + alpha-Ribazole <=> Cobamide coenzyme. Cobamide coenzyme + GMP <=> Adenosine-GDP-cobinamide + alpha-Ribazole (R05223, EC 2.7.8.26). Catalysed by adenosylcobinamide-GDP ribazoletransferase: cobS (MYXE_21390).

Reaction sequence 13
1. Oxaloacetate <=> Phosphoenolpyruvate. GTP + Oxaloacetate <=> GDP + Phosphoenolpyruvate + CO2 (R00431, EC 4.1.1.32). Catalysed by phosphoenolpyruvate carboxykinase (GTP): pckG (MYXE_46740). Alternatively: ITP + Oxaloacetate <=> IDP + Phosphoenolpyruvate + CO2 (R00726, EC 4.1.1.32). Catalysed by phosphoenolpyruvate carboxykinase (GTP): pckG.
2. Phosphoenolpyruvate <=> 2-Phospho-D-glycerate. Reaction R00658 (eno_1, eno_2), as in step 9 of reaction sequence 8.
3. 2-Phospho-D-glycerate <=> 3-Phospho-D-glycerate. Reaction R01518 (gpmA), as in step 8 of reaction sequence 8.
4. 3-Phospho-D-glycerate <=> 3-Phospho-D-glyceroyl phosphate. Reaction R01512 (pgk_1, pgk_2), as in step 2 of reaction sequence 4.
5. 3-Phospho-D-glyceroyl phosphate <=> D-Glyceraldehyde 3-phosphate. Reaction R01061 (gapA, gap_2), as in step 3 of reaction sequence 4.
6. D-Glyceraldehyde 3-phosphate <=> Glycerone phosphate. Reaction R01015 (tpiA), as in step 4 of reaction sequence 4.
7. Glycerone phosphate + D-Glyceraldehyde 3-phosphate <=> D-Fructose 1,6-bisphosphate. Reaction R01068 (fbaB, fda, fba), as in step 5 of reaction sequence 4.
8. D-Fructose 1,6-bisphosphate <=> D-Fructose 6-phosphate. Reaction R00762 (fbp, glpX), as in step 6 of reaction sequence 4.

Reaction sequence 14
1. D-Glyceraldehyde 3-phosphate + Pyruvate <=> 1-Deoxy-D-xylulose 5-phosphate. Pyruvate + D-Glyceraldehyde 3-phosphate <=> 1-Deoxy-D-xylulose 5-phosphate + CO2 (R05636, EC 2.2.1.7). Catalysed by 1-deoxy-D-xylulose-5-phosphate synthase: dxs_1 (MYXE_31010), dxs_2 (MYXE_43210).
2. 1-Deoxy-D-xylulose 5-phosphate <=> 2-C-Methyl-D-erythritol 4-phosphate. 2-C-Methyl-D-erythritol 4-phosphate + NADP+ <=> 1-Deoxy-D-xylulose 5-phosphate + NADPH + H+ (R05688, EC 1.1.1.267). Catalysed by 1-deoxy-D-xylulose-5-phosphate reductoisomerase: dxr (MYXE_32630).
3. 2-C-Methyl-D-erythritol 4-phosphate <=> 4-(Cytidine 5'-diphospho)-2-C-methyl-D-erythritol. 2-C-Methyl-D-erythritol 4-phosphate + CTP <=> 4-(Cytidine 5'-diphospho)-2-C-methyl-D-erythritol + Diphosphate (R05633, EC 2.7.7.60). Catalysed by 2-C-methyl-D-erythritol 4-phosphate cytidylyltransferase: ispD (MYXE_04940).
4. 4-(Cytidine 5'-diphospho)-2-C-methyl-D-erythritol <=> 2-Phospho-4-(cytidine 5'-diphospho)-2-C-methyl-D-erythritol. 4-(Cytidine 5'-diphospho)-2-C-methyl-D-erythritol + ATP <=> 2-Phospho-4-(cytidine 5'-diphospho)-2-C-methyl-D-erythritol + ADP (R05634, EC 2.7.1.148). Catalysed by 4-diphosphocytidyl-2-C-methyl-D-erythritol kinase: ispE (MYXE_13120).
5. 2-Phospho-4-(cytidine 5'-diphospho)-2-C-methyl-D-erythritol <=> 2-C-Methyl-D-erythritol 2,4-cyclodiphosphate. 2-Phospho-4-(cytidine 5'-diphospho)-2-C-methyl-D-erythritol <=> 2-C-Methyl-D-erythritol 2,4-cyclodiphosphate + CMP (R05637, EC 4.6.1.12). Catalysed by 2-C-methyl-D-erythritol 2,4-cyclodiphosphate synthase: ispF (MYXE_04950).
6. 2-C-Methyl-D-erythritol 2,4-cyclodiphosphate <=> 1-Hydroxy-2-methyl-2-butenyl 4-diphosphate. 2-C-Methyl-D-erythritol 2,4-cyclodiphosphate + 2 Reduced ferredoxin <=> 1-Hydroxy-2-methyl-2-butenyl 4-diphosphate + H2O + 2 Oxidized ferredoxin (R08689, EC 1.17.7.1). Catalysed by (E)-4-hydroxy-3-methylbut-2-enyl-diphosphate synthase: ispG (MYXE_32610). Alternatively: 1-Hydroxy-2-methyl-2-butenyl 4-diphosphate + H2O + Oxidized flavodoxin <=> 2-C-Methyl-D-erythritol 2,4-cyclodiphosphate + Reduced flavodoxin (R10859, EC 1.17.7.3). Catalysed by (E)-4-hydroxy-3-methylbut-2-enyl-diphosphate synthase: ispG.
7. 1-Hydroxy-2-methyl-2-butenyl 4-diphosphate <=> Isopentenyl diphosphate. 1-Hydroxy-2-methyl-2-butenyl 4-diphosphate + 2 Reduced ferredoxin + 2 H+ <=> Isopentenyl diphosphate + 2 Oxidized ferredoxin + H2O (R05884, EC 1.17.7.4). Catalysed by 4-hydroxy-3-methylbut-2-en-1-yl diphosphate reductase: ispH1 (MYXE_14050).
8. Isopentenyl diphosphate <=> Dimethylallyl diphosphate (R01123, EC 5.3.3.2). Catalysed by isopentenyl-diphosphate Delta-isomerase: MYXE_12150, idi (MYXE_43230).

Reaction sequence 15
1. L-Glutamyl-tRNA(Glu) <=> (S)-4-Amino-5-oxopentanoate. L-Glutamyl-tRNA(Glu) + NADPH + H+ <=> (S)-4-Amino-5-oxopentanoate + tRNA(Glu) + NADP+ (R04109, EC 1.2.1.70). Catalysed by glutamyl-tRNA reductase: hemA_1 (MYXE_12130), hemA_2 (MYXE_42100).
2. (S)-4-Amino-5-oxopentanoate <=> 5-Aminolevulinate. 5-Aminolevulinate <=> (S)-4-Amino-5-oxopentanoate (R02272, EC 5.4.3.8). Catalysed by glutamate-1-semialdehyde 2,1-aminomutase: hemL (MYXE_41900).
3. 5-Aminolevulinate <=> Porphobilinogen. 2 5-Aminolevulinate <=> Porphobilinogen + 2 H2O (R00036, EC 4.2.1.24). Catalysed by porphobilinogen synthase: hemB (MYXE_42070).
4. Porphobilinogen <=> Hydroxymethylbilane. 4 Porphobilinogen + H2O <=> Hydroxymethylbilane + 4 Ammonia (R00084, EC 2.5.1.61). Catalysed by hydroxymethylbilane synthase: hemC (MYXE_42090).
5. Hydroxymethylbilane <=> Uroporphyrinogen III. Hydroxymethylbilane <=> Uroporphyrinogen III + H2O (R03165, EC 4.2.1.75). Catalysed by uroporphyrinogen-III synthase: MYXE_46070; uroporphyrinogen III methyltransferase / synthase: hemD (MYXE_42080).
6. Uroporphyrinogen III <=> Coproporphyrinogen III. Uroporphyrinogen III <=> Coproporphyrinogen III + 4 CO2 (R03197, EC 4.1.1.37). Catalysed by uroporphyrinogen decarboxylase: hemE (MYXE_30940).
7. Coproporphyrinogen III <=> Coproporphyrin III. Coproporphyrinogen III + 3 Oxygen <=> Coproporphyrin III + 3 Hydrogen peroxide (R04178, EC 1.3.3.15). Catalysed by protoporphyrinogen/coproporphyrinogen III oxidase: MYXE_30930.
8. Coproporphyrin III <=> Fe-coproporphyrin III. Fe-coproporphyrin III + 2 H+ <=> Coproporphyrin III + Fe2+ (R11329, EC 4.99.1.9). Catalysed by protoporphyrin/coproporphyrin ferrochelatase: MYXE_28420.
9. Fe-coproporphyrin III <=> Heme. Fe-coproporphyrin III + 2 Hydrogen peroxide <=> Heme + 2 CO2 + 4 H2O (R11522, EC 1.3.98.5). Catalysed by hydrogen peroxide-dependent heme synthase: MYXE_30920.

Reaction sequence 16
1. ADP <=> dADP. dADP + Thioredoxin disulfide + H2O <=> Thioredoxin + ADP (R02017, EC 1.17.4.1). Catalysed by ribonucleoside-diphosphate reductase alpha chain: MYXE_34590; ribonucleoside-diphosphate reductase beta chain: nrdF2 (MYXE_34560), MYXE_46320.
2. dADP <=> dATP. ATP + dADP <=> ADP + dATP (R01137, EC 2.7.4.6). Catalysed by nucleoside-diphosphate kinase: MYXE_18200.
3. New starting compound: GDP <=> dGDP. dGDP + Thioredoxin disulfide + H2O <=> GDP + Thioredoxin (R02019, EC 1.17.4.1). Catalysed by ribonucleoside-diphosphate reductase alpha chain: MYXE_34590; ribonucleoside-diphosphate reductase beta chain: nrdF2, MYXE_46320.
4. dGDP <=> dGTP. ATP + dGDP <=> ADP + dGTP (R01857, EC 2.7.4.6). Catalysed by nucleoside-diphosphate kinase: MYXE_18200.
5. New starting compound: CDP <=> dCDP. dCDP + Thioredoxin disulfide + H2O <=> Thioredoxin + CDP (R02024, EC 1.17.4.1). Catalysed by ribonucleoside-diphosphate reductase alpha chain: MYXE_34590; ribonucleoside-diphosphate reductase beta chain: nrdF2, MYXE_46320.
6. dCDP <=> dCTP. ATP + dCDP <=> ADP + dCTP (R02326, EC 2.7.4.6). Catalysed by nucleoside-diphosphate kinase: MYXE_18200.
7. New starting compound: UDP <=> dUDP. dUDP + Thioredoxin disulfide + H2O <=> Thioredoxin + UDP (R02018, EC 1.17.4.1). Catalysed by ribonucleoside-diphosphate reductase alpha chain: MYXE_34590; ribonucleoside-diphosphate reductase beta chain: nrdF2, MYXE_46320.
8. dUDP <=> dUTP. ATP + dUDP <=> ADP + dUTP (R02331, EC 2.7.4.6). Catalysed by nucleoside-diphosphate kinase: MYXE_18200.

Reaction sequence 17 (genes listed for only part of it)
1. trans-Cinnamate <=> cis-3-(3-Carboxyethenyl)-3,5-cyclohexadiene-1,2-diol. trans-Cinnamate + Oxygen + NADH + H+ <=> cis-3-(3-Carboxyethenyl)-3,5-cyclohexadiene-1,2-diol + NAD+ (R06783, EC 1.14.12.19). Catalysed by 3-phenylpropionate/trans-cinnamate dioxygenase ferredoxin reductase component: MYXE_25480.
2. cis-3-(3-Carboxyethenyl)-3,5-cyclohexadiene-1,2-diol <=> trans-2,3-Dihydroxycinnamate. Reaction R06785. No gene is listed for this step.
3. From the substrate of step 1: trans-Cinnamate <=> trans-3-Hydroxycinnamate. Reaction R06781. No gene is listed for this step.
4. trans-3-Hydroxycinnamate <=> trans-2,3-Dihydroxycinnamate. trans-3-Hydroxycinnamate + Oxygen + NADH + H+ <=> trans-2,3-Dihydroxycinnamate + H2O + NAD+ (R06787, EC 1.14.13.127). Catalysed by 3-(3-hydroxy-phenyl)propionate hydroxylase: mhpA (MYXE_10000).
5. trans-2,3-Dihydroxycinnamate <=> 2-Hydroxy-6-ketononatrienedioate. trans-2,3-Dihydroxycinnamate + Oxygen <=> 2-Hydroxy-6-ketononatrienedioate (R06788, EC 1.13.11.16). Catalysed by 2,3-dihydroxyphenylpropionate 1,2-dioxygenase: mhpB (MYXE_09040), MYXE_10040.
6. 2-Hydroxy-6-ketononatrienedioate <=> 2-Hydroxy-2,4-pentadienoate. 2-Hydroxy-6-ketononatrienedioate + H2O <=> 2-Hydroxy-2,4-pentadienoate + Fumarate (R06789, EC 3.7.1.14). Catalysed by 2-hydroxy-6-oxonona-2,4-dienedioate hydrolase: MYXE_09990, MYXE_10990.
7. 2-Hydroxy-2,4-pentadienoate <=> 4-Hydroxy-2-oxopentanoate. 2-Hydroxy-2,4-pentadienoate + H2O <=> 4-Hydroxy-2-oxopentanoate (R02601, EC 4.2.1.80). Catalysed by 2-keto-4-pentenoate hydratase: hsaE (MYXE_06130).
8. 4-Hydroxy-2-oxopentanoate <=> Acetaldehyde. Acetaldehyde + Pyruvate <=> 4-Hydroxy-2-oxopentanoate (R00750, EC 4.1.3.39). Catalysed by 4-hydroxy 2-oxovalerate aldolase: MYXE_06150.
9. Acetaldehyde <=> Acetyl-CoA. Acetaldehyde + CoA + NAD+ <=> Acetyl-CoA + NADH + H+ (R00228, EC 1.2.1.10). Catalysed by acetaldehyde dehydrogenase: mhpF (MYXE_06140).

Reaction sequence 18
1. UDP <=> dUDP. Reaction R02018 (MYXE_34590, nrdF2, MYXE_46320), as in step 7 of reaction sequence 16.
2. dUDP <=> dUTP. Reaction R02331 (MYXE_18200), as in step 8 of reaction sequence 16.
3. dUTP <=> dUMP. dUTP + H2O <=> dUMP + Diphosphate (R02100, EC 3.6.1.23). Catalysed by dUTP diphosphatase: dut (MYXE_31140).

This pathway is Metabolic pathways - Mycobacterium xenopi.
KEGG pathway mxe01100
